De Novo Triacylglycerol Biosynthesis TG(a-25:0/20:0/i-12:0) (SMP0039013, PW039917)

Organism: Homo sapiens
Category: Metabolic

Description:
A triglyceride (TG, triacylglycerol, TAG, or triacylglyceride) is an ester derived from glycerol and three fatty acids. Triglycerides are the main constituents of body fat in humans and other animals, as well as vegetable fat. They are also present in the blood to enable the bidirectional transference of adipose fat and blood glucose from the liver, and are a major component of human skin oils. (Wikipedia) De novo biosynthesis of triglycerides is also known as the phosphatidic acid pathway, and it is mainly associated with the liver and adipose tissue. All membrane-localized enzymes are coloured dark green in the image. First, dihydroxyacetone phosphate (or glycerone phosphate) from glycolysis is used by the cytosolic enzyme glycerol-3-phosphate dehydrogenase [NAD(+)] to synthesize sn-glycerol 3-phosphate. Second, the mitochondrial outer membrane enzyme glycerol-3-phosphate acyltransferase esterifies an acyl-group to the sn-1 position of sn-glycerol 3-phosphate to form 1-acyl-sn-glycerol 3-phosphate (lysophosphatidic acid or LPA). The next three steps are localized to the endoplasmic reticulum membrane. The enzyme 1-acyl-sn-glycerol-3-phosphate acyltransferase converts LPA into phosphatidic acid (1,2-diacyl-sn-glycerol 3-phosphate) by esterifying an acyl-group to the sn-2 position of the glycerol backbone. Next, magnesium-dependent phosphatidate phosphatase catalyzes the conversion of phosphatidic acid into diacylglycerol. Last, the enzyme diacylglycerol O-acyltransferase synthesizes triacylglycerol from diacylglycerol and a fatty acyl-CoA.

Proteins:
Glycerol-3-phosphate acyltransferase 1, mitochondrial (GPAM, Q9HCL2); Glycerol-3-phosphate dehydrogenase [NAD(+)], cytoplasmic (GPD1, P21695); 1-acyl-sn-glycerol-3-phosphate acyltransferase alpha (AGPAT1, Q99943); Diacylglycerol O-acyltransferase 1 (DGAT1, O75907); Phosphatidate phosphatase LPIN1 (LPIN1, Q14693)

Metabolites:
Anteisopentacosanoyl-CoA; Coenzyme A; DG(a-25:0/20:0/0:0); Dihydroxyacetone phosphate; Eicosanoyl-CoA; Glycerol 3-phosphate; Hydrogen Ion; Isododecanoyl-CoA; LPA(a-25:0/0:0); NAD; NADH; PA(a-25:0/20:0); Phosphate; TG(a-25:0/20:0/i-12:0); Water

Reactions:
1. NADH + Dihydroxyacetone phosphate + Hydrogen Ion => NAD + Glycerol 3-phosphate; catalysed by Glycerol-3-phosphate dehydrogenase [NAD(+)], cytoplasmic (GPD1)
2. Anteisopentacosanoyl-CoA + Glycerol 3-phosphate => Coenzyme A + LPA(a-25:0/0:0); catalysed by Glycerol-3-phosphate acyltransferase 1, mitochondrial (GPAM)
3. Eicosanoyl-CoA + LPA(a-25:0/0:0) => Coenzyme A + PA(a-25:0/20:0); catalysed by 1-acyl-sn-glycerol-3-phosphate acyltransferase alpha (AGPAT1)
4. Water + PA(a-25:0/20:0) => DG(a-25:0/20:0/0:0) + Phosphate; catalysed by Phosphatidate phosphatase LPIN1 (LPIN1)
5. Isododecanoyl-CoA + DG(a-25:0/20:0/0:0) => Coenzyme A + TG(a-25:0/20:0/i-12:0); catalysed by Diacylglycerol O-acyltransferase 1 (DGAT1)

Linked pathways:
Glycolysis via Dihydroxyacetone phosphate

References:
PMID 18238778, PMID 21873652, PMID 16214399, PMID 8944226, PMID 24549054, PMID 7772607, PMID 14702039, PMID 17974005